One subsystem of 1403338.3 (emmamglass/Bacterial_Pathogens_GENRE_Database), a genome-scale metabolic model of Porphyromonas gingivalis A7A1-28: 17 reactions and 14 genes.
The model file names no subsystems; reactions are grouped by the subsystem or pathway that their identifiers have in BiGG, VMH, KEGG or MetaCyc, so a group may be only a fragment of its pathway.
The model names genes by KEGG entries, such as pgi:PG_0903. These are probably homologs, not this organism's own genes.

1. ARGDC, EC 4.1.1.19
   L-Arginine + H+ <-> CO2 + Agmatine  (cytosol)
   Genes: pgi:PG_0903

2. AGMATINE-DEIMINASE-RXN, EC 3.5.3.12
   Agmatine + H2O -> N-Carbamoylputrescine + NH3  (cytosol)
   Genes: pgi:PG_1424 or pgi:PG_0144

3. N-Carbamoylputrescine amidohydrolase, EC 3.5.1.53
   N-Carbamoylputrescine + H2O + 2 H+ -> CO2 + NH3 + Putrescine  (cytosol)
   Genes: pgt:PGTDC60_0420

4. Acetyl-Coa:Putrescine N-Acetyltransferase, EC 2.3.1.57
   Putrescine + Acetyl-CoA -> N-Acetylputrescine + CoA + H+  (cytosol)
   Genes: pgn:PGN_1389

5. L-Ornithine:2-oxo-acid aminotransferase, EC 2.6.1.13
   Ornithine + 2-Oxoglutarate <-> L-Glutamate5-semialdehyde + L-Glutamate  (cytosol)
   Genes: pgt:PGTDC60_2206

6. Amino-Acid N-Acetyltransferase, EC 2.3.1.1
   Acetyl-CoA + L-Glutamate -> N-Acetyl-L-glutamate + CoA + H+  (cytosol)
   Genes: arw:MB46_08615

7. L-erythro-4-Hydroxyglutamate:2-oxoglutarate aminotransferase, EC 2.6.1.1, 2.6.1.23
   (2S,4R)-2-amino-4-hydroxypentanedioate + 2-Oxoglutarate <-> (2R)-2-hydroxy-4-oxopentanedioate + L-Glutamate  (cytosol)
   Genes: metz:METMT2_0222

8. L-Glutamate 5-semialdehyde:NAD+ oxidoreductase, EC 1.2.1.88, 1.5.1.12
   H2O + NAD + L-Glutamate5-semialdehyde <-> NADH + L-Glutamate + 2 H+  (cytosol)
   Genes: pgn:PGN_1401

9. D-4-Hydroxy-2-oxoglutarate glyoxylate-lyase, EC 4.1.1.3, 4.1.2.14, 4.1.3.16
   (2R)-2-hydroxy-4-oxopentanedioate <-> Pyruvate + Glyoxalate  (cytosol)

10. ARGININE-DEIMINASE-RXN, EC 3.5.3.6
   H2O + L-Arginine -> Citrulline + NH3  (cytosol)
   Genes: pgt:PGTDC60_0506

11. Creatinine iminohydrolase, EC 3.5.4.1, 3.5.4.21
   Creatinine + H2O + H+ <-> N-Methylhydantoin + NH3  (cytosol)
   Genes: loki:Lokiarch_40350

12. carboxyspermidine carboxy-lyase (spermidine-forming), EC 4.1.1.-, 4.1.1.96
   (2S)-2-amino-5-[(3-aminopropyl)amino]pentanoate + H+ -> Spermidine + CO2  (cytosol)
   Genes: pgt:PGTDC60_0429

13. carboxynorspermidine carboxy-lyase (norspermidine-forming), EC 4.1.1.-, 4.1.1.96
   (2S)-2-amino-4-[(3-aminopropyl)amino]butanoate + H+ -> Bis(3-aminopropyl)amine + CO2  (cytosol)
   Genes: pgt:PGTDC60_0429

14. 4-Guanidinobutanamide amidohydrolase, EC 3.5.1.4
   4-Guanidinobutanamide + H2O -> 4-Guanidinobutanoate + NH3  (cytosol)
   Genes: lagg:B0E33_10030

15. Carbamoyl-phosphate:L-ornithine carbamoyltransferase, EC 2.1.3.3
   Ornithine + Carbamoylphosphate -> Phosphate + H+ + Citrulline  (cytosol)
   Genes: csci:HDCHBGLK_00892

16. L-erythro-4-Hydroxyglutamate:NAD+ oxidoreductase, EC 1.5.1.12, 1.5.99.8
   4-Hydroxy-L-glutamate + NADH + 2 H+ <-> L-4-Hydroxyglutamatesemialdehyde + H2O + NAD  (cytosol)
   Genes: pgn:PGN_1401

17. rxn05776, EC 3.4.11.5
   L-Proline -> H2O  (cytosol)

Genes: pgi:PG_1424, pgi:PG_0144, pgi:PG_0903, pgt:PGTDC60_2206, pgt:PGTDC60_0506, loki:Lokiarch_40350, pgn:PGN_1389, pgt:PGTDC60_0420, arw:MB46_08615, metz:METMT2_0222, pgt:PGTDC60_0429, lagg:B0E33_10030, csci:HDCHBGLK_00892, pgn:PGN_1401

Subsystem: Arginine and proline metabolism